Transport in an organism or community that the file does not name
Subsystem of SRR9205629.asm1 (Gibbons-Lab/2021_microbiome_course_data), a genome-scale metabolic model of an organism or community that the file does not name. It holds 134 reactions and 92 genes.
The model file names no subsystems; reactions are grouped by the subsystem or pathway that their identifiers have in BiGG, VMH, KEGG or MetaCyc, so a group may be only a fragment of its pathway.

- 3 AMP [extracellular space] + H+ [extracellular space] => 3 AMP [cytosol] + H+ [cytosol]. 3  AMP transport inout via proton symport, no gene assigned.
- 3 CMP [extracellular space] + H+ [extracellular space] => 3 CMP [cytosol] + H+ [cytosol]. 3  CMP transport in via proton symport, no gene assigned.
- Guanosine 3 phosphate [extracellular space] <=> Guanosine 3 phosphate [cytosol]. 3GMP transport via diffusion (extracellular to cytoplasm), no gene assigned.
- 3 methylbutanoic acid [cytosol] + H+ [cytosol] <=> 3 methylbutanoic acid [extracellular space] + H+ [extracellular space]. 3 methylbutanoic acid transport H symport, no gene assigned.
- 3 UMP [extracellular space] + H+ [extracellular space] => 3 UMP [cytosol] + H+ [cytosol]. 3  UMP transport in via proton symport, no gene assigned.
- 4-Hydroxy-benzyl alcohol [extracellular space] <=> 4-Hydroxy-benzyl alcohol [cytosol]. MNXR68734, no gene assigned.
- Trans 4 Hydroxy L proline [extracellular space] <=> Trans 4 Hydroxy L proline [cytosol]. Trans-4-Hydroxy-L-proline transport (transport mechanism unknown - evidence from biolog data), no gene assigned.
- 5-Methylthio-D-ribose [extracellular space] + H+ [extracellular space] => 5-Methylthio-D-ribose [cytosol] + H+ [cytosol]. 5 Methylthio D ribose transport inout via proton symport, no gene assigned.
- L Arabinitol [extracellular space] <=> L Arabinitol [cytosol]. L arabinitol transport via passive diffusion, no gene assigned.
- L-Alanine [extracellular space] + ATP [cytosol] + H2O [cytosol] => ADP [cytosol] + L-Alanine [cytosol] + H+ [cytosol] + Phosphate [cytosol]. L-alanine transport via ABC system, encoded by k141_47_43 or k141_6_11 or k141_85_29 or k141_85_31.
- L-Arabinose [extracellular space] + H+ [extracellular space] => L-Arabinose [cytosol] + H+ [cytosol]. L-arabinose transport via proton symport, encoded by k141_42_4 or k141_7_42.
- L-Asparagine [extracellular space] + H+ [extracellular space] => L-Asparagine [cytosol] + H+ [cytosol]. L asparagine reversible transport via proton symport, encoded by k141_10_80.
- L-Aspartate [extracellular space] + ATP [cytosol] + H2O [cytosol] => ADP [cytosol] + L-Aspartate [cytosol] + H+ [cytosol] + Phosphate [cytosol]. L-aspartate transport via ABC system (EC 3.6.3.21), encoded by k141_47_43 or k141_6_11 or k141_85_31.
- L-Aspartate [extracellular space] + H+ [extracellular space] => L-Aspartate [cytosol] + H+ [cytosol]. L aspartate reversible transport via proton symport, encoded by k141_10_80.
- R R 2 3 Butanediol [cytosol] <=> R R 2 3 Butanediol [extracellular space]. R R  butanediol transport, no gene assigned.
- ATP [cytosol] + Biotin [extracellular space] + H2O [cytosol] => ADP [cytosol] + Biotin [cytosol] + H+ [cytosol] + Phosphate [cytosol]. Biotin ABC transporter, encoded by k141_45_20.
- ATP [cytosol] + Calcium [cytosol] + H2O [cytosol] => ADP [cytosol] + Calcium [extracellular space] + H+ [cytosol] + Phosphate [cytosol]. Calcium efflux  via ABC system (EC 3.6.3.8), encoded by k141_24_60.
- 2 Ferrocytochrome c C42H53FeN8O6S2 [cytosol] + Hydrogen peroxide [periplasm] => 2 Ferricytochrome c C42H52FeN8O6S2 [cytosol] + 2 H2O [periplasm]. Cytochrome c peroxidase, encoded by k141_59_134.
- ATP [cytosol] + Cadmium [cytosol] + H2O [cytosol] => ADP [cytosol] + Cadmium [extracellular space] + H+ [cytosol] + Phosphate [cytosol]. Cadmium transport out via ABC system (EC 3.6.3.3, 3.6.3.46), encoded by k141_72_123 or k141_79_67.
- ATP [cytosol] + Choline [extracellular space] + H2O [cytosol] => ADP [cytosol] + Choline [cytosol] + H+ [cytosol] + Phosphate [cytosol]. Choline transport via ABC system, encoded by k141_14_38 or (k141_14_38 and k141_78_5).
- ATP [cytosol] + Choline sulfate [extracellular space] + H2O [cytosol] => ADP [cytosol] + Choline sulfate [cytosol] + H+ [cytosol] + Phosphate [cytosol]. Choline sulfate transport in via ABC system, encoded by k141_14_38.
- 4-Cresol [cytosol] => 4-Cresol [extracellular space]. Cresol transport via diffusion, no gene assigned.
- ATP [cytosol] + L-Cysteine [extracellular space] + H2O [cytosol] => ADP [cytosol] + L-Cysteine [cytosol] + H+ [cytosol] + Phosphate [cytosol]. L-cysteine transport via ABC system (EC 3.6.3.21), encoded by k141_47_43 or k141_6_11 or k141_85_31.
- Chloride [extracellular space] <=> Chloride [cytosol]. Major Facilitator(MFS) TCDB:2.A.1.14.6, encoded by k141_91_7.
- D-Alanine [extracellular space] + H+ [extracellular space] => D-Alanine [cytosol] + H+ [cytosol]. D-alanine transport via proton symport, encoded by k141_23_272.
- 5'-deoxyribose [cytosol] => 5'-deoxyribose [extracellular space]. 5-Deoxy-D-ribose transport by diffusion, no gene assigned.
- H+ [extracellular space] + D-Serine [extracellular space] => H+ [cytosol] + D-Serine [cytosol]. D-serine transport via proton symport, encoded by k141_23_272.
- 1-deoxy-D-xylulose [extracellular space] <=> 1-deoxy-D-xylulose [periplasm]. 1-deoxy-d-xyluose transport, no gene assigned.
- ATP [cytosol] + Fe2+ [extracellular space] + H2O [cytosol] => ADP [cytosol] + Fe2+ [cytosol] + H+ [cytosol] + Phosphate [cytosol]. Iron (II) transport via ABC system, encoded by k141_59_65 or k141_79_131 or (k141_59_65 and k141_79_25).
- ATP [cytosol] + Iron (Fe3+) [extracellular space] + H2O [cytosol] => ADP [cytosol] + Iron (Fe3+) [cytosol] + H+ [cytosol] + Phosphate [cytosol]. Iron (III) transport via ABC system (EC 3.6.3.30), encoded by k141_17_51 or k141_26_3 or k141_59_65 or k141_60_100 or k141_79_25 or k141_80_182 or k141_83_9 or (k141_26_3 and k141_79_25) or (k141_59_65 and k141_79_25) or (k141_79_25 and k141_83_9).
- ATP [cytosol] + 2 Citrate [extracellular space] + Iron (Fe3+) [extracellular space] + H2O [cytosol] => ADP [cytosol] + 2 Citrate [cytosol] + Iron (Fe3+) [cytosol] + H+ [cytosol] + Phosphate [cytosol]. Iron  III  dicitrate transport via ABC system, encoded by k141_59_64 or k141_75_13 or k141_75_65 or k141_79_25 or (k141_26_3 and k141_79_25) or (k141_59_64 and k141_75_65).
- D-Fructose [periplasm] + H+ [periplasm] => D-Fructose [cytosol] + H+ [cytosol]. D-fructose transport in via proton symport (periplasm), encoded by k141_59_129.
- ATP [cytosol] + Galactomannan(n=4 repeat units mannose, alpha-1,4 man) [extracellular space] + H2O [cytosol] => ADP [cytosol] + Galactomannan(n=4 repeat units mannose, alpha-1,4 man) [cytosol] + H+ [cytosol] + Phosphate [cytosol]. Galactomannan transport via ABC system, encoded by k141_85_31.
- ATP [cytosol] + Galactomannan(n=6 repeat units mannose, alpha-1,4 man) [extracellular space] + H2O [cytosol] => ADP [cytosol] + Galactomannan(n=6 repeat units mannose, alpha-1,4 man) [cytosol] + H+ [cytosol] + Phosphate [cytosol]. Galactomannan transport via ABC system, encoded by k141_85_31.
- D-Galacturonate [extracellular space] + H+ [extracellular space] => D-Galacturonate [cytosol] + H+ [cytosol]. D-galacturonate transport via proton symport, reversible, encoded by k141_7_9.
- D-Galactose [extracellular space] + H+ [extracellular space] => D-Galactose [cytosol] + H+ [cytosol]. D galactose transport in via proton symport, encoded by k141_11_5 or k141_31_7 or k141_42_4.
- ATP [cytosol] + Glucomannan (n=4 repeat units, glc beta-1,4 man) [extracellular space] + H2O [cytosol] => ADP [cytosol] + Glucomannan (n=4 repeat units, glc beta-1,4 man) [cytosol] + H+ [cytosol] + Phosphate [cytosol]. Glucomannan transport via ABC system, encoded by k141_85_31.
- ATP [cytosol] + Glucomannan (n=6 repeat units, glc beta-1,4 man) [extracellular space] + H2O [cytosol] => ADP [cytosol] + Glucomannan (n=6 repeat units, glc beta-1,4 man) [cytosol] + H+ [cytosol] + Phosphate [cytosol]. Glucomannan transport via ABC system, encoded by k141_85_31.
- D-Glucuronate [extracellular space] + H+ [extracellular space] => D-Glucuronate [cytosol] + H+ [cytosol]. D-glucuronate transport via proton symport, reversible, encoded by k141_7_9.
- ATP [cytosol] + L-Glutamine [extracellular space] + H2O [cytosol] => ADP [cytosol] + L-Glutamine [cytosol] + H+ [cytosol] + Phosphate [cytosol]. L-glutamine transport via ABC system (EC 3.6.3.21), encoded by k141_47_43 or k141_67_32 or k141_68_198 or k141_6_11 or k141_78_5 or k141_85_31.
- ATP [cytosol] + Beta-1,3/1,4-glucan (Barley, n=6, Glc beta1->3,4 Glc) [extracellular space] + H2O [cytosol] => ADP [cytosol] + Beta-1,3/1,4-glucan (Barley, n=6, Glc beta1->3,4 Glc) [cytosol] + H+ [cytosol] + Phosphate [cytosol]. Glucan transport via ATP transporter, no gene assigned.
- ATP [cytosol] + Beta-1,3/1,4-glucan (Barley, n=4, Glc beta1->3,4 Glc) [extracellular space] + H2O [cytosol] => ADP [cytosol] + Beta-1,3/1,4-glucan (Barley, n=4, Glc beta1->3,4 Glc) [cytosol] + H+ [cytosol] + Phosphate [cytosol]. Glucan transport via ATP transporter, no gene assigned.
- ATP [cytosol] + L-Glutamate [extracellular space] + H2O [cytosol] => ADP [cytosol] + L-Glutamate [cytosol] + H+ [cytosol] + Phosphate [cytosol]. L-glutamate transport via ABC system (EC 3.6.3.21), encoded by k141_47_43 or k141_52_15 or k141_6_11 or k141_85_31.
- ATP [cytosol] + Glycine betaine [extracellular space] + H2O [cytosol] => ADP [cytosol] + Glycine betaine [cytosol] + H+ [cytosol] + Phosphate [cytosol]. Glycine betaine transport via ABC system, encoded by k141_14_38 or (k141_14_37 and k141_14_38) or (k141_14_38 and k141_78_5) or (k141_14_36 and k141_14_37 and k141_14_38).
- ATP [cytosol] + Glycine [periplasm] + H2O [cytosol] => ADP [cytosol] + Glycine [cytosol] + H+ [cytosol] + Phosphate [cytosol]. Glycine transport via ABC system, encoded by k141_6_11 or k141_75_65.
- ATP [cytosol] + Reduced glutathione [extracellular space] + H2O [cytosol] => ADP [cytosol] + Reduced glutathione [cytosol] + H+ [cytosol] + Phosphate [cytosol]. Glutathione transport, encoded by k141_6_11 or k141_85_31.
- Hydrogen sulfide [cytosol] <=> Hydrogen sulfide [extracellular space]. H2s transport (diffusion), spontaneous (no gene).
- Hydrogen [cytosol] <=> Hydrogen [extracellular space]. Hydrogen transport, no gene assigned.
- ATP [cytosol] + H2O [cytosol] + Bicarbonate [extracellular space] => ADP [cytosol] + H+ [cytosol] + Bicarbonate [cytosol] + Phosphate [cytosol]. Bicarbonate transport via ABC, encoded by k141_68_184.
- ATP [cytosol] + H2O [cytosol] + Protoheme [extracellular space] => ADP [cytosol] + H+ [cytosol] + Protoheme [cytosol] + Phosphate [cytosol]. Heme transport via ABC system (EC 3.6.3.41), encoded by k141_67_46 or k141_79_25.
- ATP [cytosol] + H2O [cytosol] + L-Histidine [extracellular space] => ADP [cytosol] + H+ [cytosol] + L-Histidine [cytosol] + Phosphate [cytosol]. L-histidine transport via ABC system (EC 3.6.3.21), encoded by k141_47_43 or k141_6_11 or k141_85_31.
- 4-Amino-5-hydroxymethyl-2-methylpyrimidine [extracellular space] + ATP [cytosol] + H2O [cytosol] => 4-Amino-5-hydroxymethyl-2-methylpyrimidine [cytosol] + ADP [cytosol] + H+ [cytosol] + Phosphate [cytosol]. Hydroxymethl pyrimidine phosphate ABC transport, encoded by k141_14_25 or k141_68_184.
- Sodium [extracellular space] + Succinate [extracellular space] => Sodium [cytosol] + Succinate [cytosol]. Na+/succinate symporter, encoded by k141_67_86.
- ATP [cytosol] + H2O [cytosol] + L-Isoleucine [extracellular space] => ADP [cytosol] + H+ [cytosol] + L-Isoleucine [cytosol] + Phosphate [cytosol]. L-isoleucine transport via ABC system, encoded by k141_47_43 or k141_6_11 or k141_85_29 or k141_85_31.
- H+ [extracellular space] + L-Isoleucine [extracellular space] => H+ [cytosol] + L-Isoleucine [cytosol]. L isoleucine reversible transport via proton symport, encoded by k141_56_3 or (k141_56_3 and k141_56_4).
- Myo-Inositol [extracellular space] <=> Myo-Inositol [cytosol]. Myo-Inositol transport (transport mechanism unknown - evidence from biolog data), no gene assigned.
- H+ [extracellular space] + Myo-Inositol [extracellular space] => H+ [cytosol] + Myo-Inositol [cytosol]. Inositol transport in via proton symport, encoded by k141_42_4.
- ATP [cytosol] + H2O [cytosol] + L-Leucine [extracellular space] => ADP [cytosol] + H+ [cytosol] + L-Leucine [cytosol] + Phosphate [cytosol]. L-leucine transport via ABC system, encoded by k141_47_43 or k141_6_11 or k141_85_29 or k141_85_31.
- H+ [extracellular space] + L-Leucine [extracellular space] => H+ [cytosol] + L-Leucine [cytosol]. L leucine reversible transport via proton symport, encoded by k141_56_3 or k141_68_14 or (k141_56_3 and k141_56_4).
- H+ [extracellular space] + Lipoate [extracellular space] => H+ [cytosol] + Lipoate [cytosol]. Lipoate transport via proton symport, encoded by k141_68_219.
- ATP [cytosol] + H2O [cytosol] + Laminaribiose [extracellular space] => ADP [cytosol] + H+ [cytosol] + Laminaribiose [cytosol] + Phosphate [cytosol]. Laminoribiose transport via ABC-transporter, no gene assigned.
- D-Malate [extracellular space] <=> D-Malate [cytosol]. D-Malate transport (transport mechanism unknown - evidence from biolog data), no gene assigned.
- H+ [extracellular space] + L-Malate [extracellular space] => H+ [cytosol] + L-Malate [cytosol]. L malate reversible transport via proton symport, encoded by k141_10_80.
- L-Malate [extracellular space] + Sodium [extracellular space] => L-Malate [cytosol] + Sodium [cytosol]. Namalate symporter, encoded by k141_67_86.
- ATP [cytosol] + H2O [cytosol] + Mannotetraose [extracellular space] => ADP [cytosol] + H+ [cytosol] + Mannotetraose [cytosol] + Phosphate [cytosol]. Mannotetraose transport via ABC transporter, no gene assigned.
- Melibiose [extracellular space] <=> Melibiose [cytosol]. Melibiose transport (transport mechanism unknown - evidence from biolog data), no gene assigned.
- ATP [cytosol] + H2O [cytosol] + L methionine R oxide [extracellular space] => ADP [cytosol] + H+ [cytosol] + L methionine R oxide [cytosol] + Phosphate [cytosol]. L methionine R oxide transport via ABC system, encoded by k141_14_38 or k141_6_11.
- ATP [cytosol] + H2O [cytosol] + L Methionine S oxide [extracellular space] => ADP [cytosol] + H+ [cytosol] + L Methionine S oxide [cytosol] + Phosphate [cytosol]. L methionine S oxide transport via ABC system, encoded by k141_14_38 or k141_6_11.
- ATP [cytosol] + H2O [cytosol] + L-Methionine [extracellular space] => ADP [cytosol] + H+ [cytosol] + L-Methionine [cytosol] + Phosphate [cytosol]. L-methionine transport via ABC system, encoded by k141_14_38 or k141_47_43 or k141_67_29 or k141_6_11 or k141_78_5 or k141_85_31.
- Fumarate [extracellular space] + Sodium [extracellular space] => Fumarate [cytosol] + Sodium [cytosol]. Na+/fumarate symporter, encoded by k141_67_86.
- ATP [cytosol] + H2O [cytosol] + Methanesulfonate [extracellular space] => ADP [cytosol] + H+ [cytosol] + Methanesulfonate [cytosol] + Phosphate [cytosol]. Methanesulfonate transport via ABC system, encoded by k141_72_162.
- 4 H+ [cytosol] + Sodium [cytosol] + NADH [cytosol] + Ubiquinone-8 [cytosol] => 3 H+ [periplasm] + Sodium [periplasm] + NAD+ [cytosol] + Ubiquinol-8 [cytosol]. NADH: quinone oxidoreductas, NQR-type, encoded by k141_72_139 and k141_72_140 and k141_72_141 and k141_72_143.
- Potassium [periplasm] + Sodium [periplasm] => Potassium [cytosol] + Sodium [cytosol]. Potassium/sodium symport system (periplasm), encoded by k141_79_34.
- Potassium [extracellular space] <=> Potassium [cytosol]. Potassium transport via uniport (facilitated diffusion), encoded by k141_23_282.
- Potassium [cytosol] + Sodium [extracellular space] => Potassium [extracellular space] + Sodium [cytosol]. NAKtr, encoded by k141_79_77.
- ATP [cytosol] + H2O [cytosol] + Potassium [extracellular space] => ADP [cytosol] + H+ [cytosol] + Potassium [cytosol] + Phosphate [cytosol]. Potassium ABC transporter (EC 3.6.3.10, 3.6.3.12), encoded by k141_68_259 or k141_6_30 or k141_6_31 or (k141_6_30 and k141_6_31) or (k141_6_30 and k141_6_31 and k141_6_32).
- 2 H+ [extracellular space] + Sodium [cytosol] => 2 H+ [cytosol] + Sodium [extracellular space]. Sodium proton antiporter (H:NA is 2), encoded by k141_11_10 or k141_7_31 or (k141_11_10 and k141_79_124).
- H+ [periplasm] + Ammonium [periplasm] => H+ [cytosol] + Ammonium [cytosol]. Ammonia ireversible transport (periplasm), encoded by k141_80_110.
- H+ [periplasm] + Octadecenoate (n-C18:1) [periplasm] => H+ [cytosol] + Octadecenoate (n-C18:1) [cytosol]. Octadecenoate transport via proton symport, no gene assigned.
- Oxalate [extracellular space] <=> Oxalate [cytosol]. OXAt_1, no gene assigned.
- Pimelate [extracellular space] => Pimelate [cytosol]. PIMEtr, no gene assigned.
- ATP [cytosol] + H2O [cytosol] + Phosphate [extracellular space] => ADP [cytosol] + H+ [cytosol] + 2 Phosphate [cytosol]. Phosphate transport via ABC system (EC 3.6.3.27), encoded by k141_89_139 or k141_89_140 or k141_89_141 or k141_89_142 or (k141_89_140 and k141_89_142) or (k141_89_141 and k141_89_142) or (k141_89_139 and k141_89_140 and k141_89_142) or (k141_89_139 and k141_89_141 and k141_89_142) or (k141_89_140 and k141_89_141 and k141_89_142) or (k141_89_139 and k141_89_140 and k141_89_141 and k141_89_142).
- 3 Sodium [extracellular space] + Phosphate [extracellular space] => 3 Sodium [cytosol] + Phosphate [cytosol]. Phosphate transport in/out via three Na+ symporter, encoded by k141_24_57.
- H2O [cytosol] + Sodium [cytosol] + Diphosphate [cytosol] => H+ [cytosol] + Sodium [extracellular space] + 2 Phosphate [cytosol]. Inorganic diphosphatase (sodium translocation), encoded by k141_52_157.
- Propanoyl phosphate [extracellular space] <=> Propanoyl phosphate [cytosol]. Propanoyl phosphate transport (transport mechanism unknown - evidence from biolog data), no gene assigned.
- ATP [cytosol] + H2O [cytosol] + Diphosphate [extracellular space] => ADP [cytosol] + H+ [cytosol] + Phosphate [cytosol] + Diphosphate [cytosol]. Diphosphate transport in via ABC system, encoded by k141_89_139 and k141_89_140 and k141_89_142.
- ATP [cytosol] + H2O [cytosol] + L-Proline [extracellular space] => ADP [cytosol] + H+ [cytosol] + Phosphate [cytosol] + L-Proline [cytosol]. L-proline transport via ABC system, encoded by k141_47_43 or k141_6_11 or k141_85_31 or (k141_14_37 and k141_14_38) or (k141_14_36 and k141_14_37 and k141_14_38).
- ATP [cytosol] + H2O [cytosol] + Putrescine [extracellular space] => ADP [cytosol] + H+ [cytosol] + Phosphate [cytosol] + Putrescine [cytosol]. Putrescine transport via ABC system (EC 3.6.3.31), encoded by k141_80_182 or (k141_80_180 and k141_80_182) or (k141_80_181 and k141_80_182) or (k141_80_179 and k141_80_180 and k141_80_182) or (k141_80_179 and k141_80_180 and k141_80_181 and k141_80_182).
- Quinate [extracellular space] <=> Quinate [cytosol]. Quinate transport (transport mechanism unknown - evidence from biolog data), no gene assigned.
- H+ [extracellular space] + Raffinose [extracellular space] => H+ [cytosol] + Raffinose [cytosol]. Raffinose transport in via proton symport, no gene assigned.
- H+ [extracellular space] + Riboflavin C17H20N4O6 [extracellular space] => H+ [cytosol] + Riboflavin C17H20N4O6 [cytosol]. Riboflavin transport in via proton symport, encoded by k141_45_20.
- L-Rhamnose [extracellular space] <=> L-Rhamnose [cytosol]. L-Rhamnose transport (transport mechanism unknown - evidence from biolog data), no gene assigned.
- Salicylate [extracellular space] <=> Salicylate [cytosol]. SALCt, no gene assigned.
- ATP [cytosol] + H2O [cytosol] + L-Serine [periplasm] => ADP [cytosol] + H+ [cytosol] + Phosphate [cytosol] + L-Serine [cytosol]. L-serine transport via ABC system (periplasm), encoded by k141_75_65.
- ATP [cytosol] + H2O [cytosol] + Iron bound extracellular staphyloferrin A [extracellular space] => ADP [cytosol] + Fe2+ [cytosol] + H+ [cytosol] + Phosphate [cytosol] + Staphyloferrin A [cytosol]. Siderophore Mediated Iron Acquisition: Staphyloferrin B transport via ABC, encoded by k141_59_65 and k141_79_25.
- ATP [cytosol] + H2O [cytosol] + Staphyloferrin A [cytosol] => ADP [cytosol] + H+ [cytosol] + Phosphate [cytosol] + Staphyloferrin A [extracellular space]. Siderophore Mediated Iron Acquisition: Staphyloferrin A export, encoded by k141_59_65.
- H+ [extracellular space] + Sulfate [extracellular space] => H+ [cytosol] + Sulfate [cytosol]. Sulfate transport in via proton symport, encoded by k141_15_60.
- ATP [cytosol] + H2O [cytosol] + Spermidine [extracellular space] => ADP [cytosol] + H+ [cytosol] + Phosphate [cytosol] + Spermidine [cytosol]. Spermidine transport via ABC system (EC 3.6.3.31), encoded by k141_80_180 or k141_80_182 or (k141_80_180 and k141_80_182) or (k141_80_181 and k141_80_182) or (k141_80_179 and k141_80_180 and k141_80_182) or (k141_80_179 and k141_80_180 and k141_80_181 and k141_80_182).
- ATP [cytosol] + H2O [cytosol] + Sulfate [extracellular space] => ADP [cytosol] + H+ [cytosol] + Phosphate [cytosol] + Sulfate [cytosol]. Sulfate transport via ABC system (EC 3.6.3.25), encoded by k141_15_60 or k141_72_110 or k141_85_31.
- Sulfur [extracellular space] <=> Sulfur [cytosol]. Sulfur diffusion, spontaneous (no gene).
- ATP [cytosol] + H2O [cytosol] + Thiamin [extracellular space] => ADP [cytosol] + H+ [cytosol] + Phosphate [cytosol] + Thiamin [cytosol]. Thiamine transport via ABC system, encoded by k141_14_25 or k141_68_184.
- H+ [extracellular space] + Urate [extracellular space] => H+ [cytosol] + Urate [cytosol]. Urate permease, encoded by k141_23_269 or k141_59_20.
- H+ [extracellular space] + Uracil [extracellular space] => H+ [cytosol] + Uracil [cytosol]. Uracil transport in via proton symport, encoded by k141_23_269 or k141_59_20.
- ATP [cytosol] + H2O [cytosol] + L-Valine [extracellular space] => ADP [cytosol] + H+ [cytosol] + Phosphate [cytosol] + L-Valine [cytosol]. L-valine transport via ABC system, encoded by k141_47_43 or k141_6_11 or k141_85_29 or k141_85_31.
- H+ [extracellular space] + L-Valine [extracellular space] => H+ [cytosol] + L-Valine [cytosol]. L valine reversible transport via proton symport, encoded by k141_56_3 or k141_68_14 or (k141_56_3 and k141_56_4).
- H+ [extracellular space] + Xanthine [extracellular space] => H+ [cytosol] + Xanthine [cytosol]. Xanthine transport in via proton symport, encoded by k141_23_269 or k141_59_20.
- ATP [cytosol] + H2O [cytosol] + Xylotriose [extracellular space] => ADP [cytosol] + H+ [cytosol] + Phosphate [cytosol] + Xylotriose [cytosol]. Xylotriose ABC transport, encoded by k141_68_184.
- ATP [cytosol] + H2O [cytosol] + Xylan (4 backbone units, 1 glcur side chain) [extracellular space] => ADP [cytosol] + H+ [cytosol] + Phosphate [cytosol] + Xylan (4 backbone units, 1 glcur side chain) [cytosol]. Oligo-xylan ABC transport, encoded by k141_68_184.
- ATP [cytosol] + H2O [cytosol] + Xylobiose [extracellular space] => ADP [cytosol] + H+ [cytosol] + Phosphate [cytosol] + Xylobiose [cytosol]. Xylobiose ABC transport, encoded by k141_68_184.
- ATP [cytosol] + H2O [cytosol] + D-Xylose [extracellular space] => ADP [cytosol] + H+ [cytosol] + Phosphate [cytosol] + D-Xylose [cytosol]. D-xylose transport via ABC system, encoded by k141_68_184 or k141_80_90.
- H+ [extracellular space] + D-Xylose [extracellular space] => H+ [cytosol] + D-Xylose [cytosol]. D-xylose transport in via proton symport, encoded by k141_24_24 or k141_42_4.
- ATP [cytosol] + H2O [cytosol] + Zinc [extracellular space] => ADP [cytosol] + H+ [cytosol] + Phosphate [cytosol] + Zinc [cytosol]. Zinc transport via ABC system (EC 3.6.3.5), encoded by k141_26_3 or k141_26_4 or k141_79_67 or (k141_26_3 and k141_68_61).
- Folate [extracellular space] => Folate [cytosol]. Facilitated diffusion, encoded by k141_45_20.
- R Acetoin [extracellular space] + ATP [cytosol] + H2O [cytosol] => R Acetoin [cytosol] + ADP [cytosol] + H+ [cytosol] + Phosphate [cytosol]. Acetoin transport via ABC system, encoded by k141_67_32 or (k141_45_20 and k141_67_32 and k141_68_40).
- R Acetoin [cytosol] + ATP [cytosol] + H2O [cytosol] => R Acetoin [extracellular space] + ADP [cytosol] + H+ [cytosol] + Phosphate [cytosol]. Acetoin efflux  via ABC system, encoded by k141_45_20 and k141_67_32 and k141_68_40.
- Co2+ [cytosol] <=> Co2+ [extracellular space]. Cobalt (Co+2) transport via diffusion (extracellular to cytoplasm), encoded by k141_15_33 or k141_52_155 or k141_79_55.
- ATP [cytosol] + Co2+ [extracellular space] + H2O [cytosol] => ADP [cytosol] + Co2+ [cytosol] + H+ [cytosol] + Phosphate [cytosol]. Cobalt transport via ABC system, encoded by k141_17_51 or k141_54_14 or k141_60_100 or k141_72_162.
- ATP [cytosol] + Copper [extracellular space] + H2O [cytosol] => ADP [cytosol] + Copper [cytosol] + H+ [cytosol] + Phosphate [cytosol]. Copper transport via ABC system (EC 3.6.3.4), encoded by k141_72_123.
- ATP [cytosol] + Copper [cytosol] + H2O [cytosol] => ADP [cytosol] + Copper [extracellular space] + H+ [cytosol] + Phosphate [cytosol]. Copper export via ATPase (EC 3.6.3.4), encoded by k141_72_123.
- L-Lactate [extracellular space] <=> L-Lactate [cytosol]. LACLt2, encoded by k141_68_208.
- 2 H+ [extracellular space] + L-Lactate [cytosol] + L-Malate [extracellular space] + Sodium [cytosol] => 2 H+ [cytosol] + L-Lactate [extracellular space] + L-Malate [cytosol] + Sodium [extracellular space]. Malate HNa lactate antiporter, encoded by k141_79_124.
- ATP [cytosol] + H2O [cytosol] + D-Methionine [extracellular space] => ADP [cytosol] + H+ [cytosol] + D-Methionine [cytosol] + Phosphate [cytosol]. D-methionine transport via ABC system, encoded by k141_14_38 or k141_67_29 or k141_6_11 or k141_78_5 or (k141_14_37 and k141_85_31).
- H+ [extracellular space] + D-Methionine [cytosol] => H+ [cytosol] + D-Methionine [extracellular space]. Methionine antiporter, encoded by k141_80_174.
- ATP [cytosol] + H2O [cytosol] + Magnesium [extracellular space] => ADP [cytosol] + H+ [cytosol] + Magnesium [cytosol] + Phosphate [cytosol]. Magnesium transport via ABC system (EC 3.6.3.2), encoded by k141_4_48 or k141_52_155.
- Magnesium [cytosol] <=> Magnesium [extracellular space]. Magnesium transport in/out via permease (no H+), encoded by k141_15_33 or k141_23_279 or k141_52_155 or k141_68_119 or k141_79_55.
- ATP [cytosol] + H2O [cytosol] + Manganese [extracellular space] => ADP [cytosol] + H+ [cytosol] + Manganese [cytosol] + Phosphate [cytosol]. Manganese transport via ABC system (EC 3.6.3.35), encoded by k141_14_25 or k141_26_3 or (k141_26_3 and k141_68_61).
- 2 H+ [extracellular space] + Manganese [cytosol] => 2 H+ [cytosol] + Manganese [extracellular space]. Mn2t, encoded by k141_80_35.
- H+ [extracellular space] + Manganese [extracellular space] => H+ [cytosol] + Manganese [cytosol]. Manganese transport in via proton symport, encoded by k141_80_35.
- ATP [cytosol] + H2O [cytosol] + Molybdate [extracellular space] => ADP [cytosol] + H+ [cytosol] + Molybdate [cytosol] + Phosphate [cytosol]. Molybdate transport via ABC system (EC 3.6.3.29), encoded by k141_17_80 or k141_66_58.
- ATP [cytosol] + H2O [cytosol] + Molybdate [cytosol] => ADP [cytosol] + H+ [cytosol] + Molybdate [extracellular space] + Phosphate [cytosol]. T06232b (EC 3.6.3.29), encoded by k141_17_80.
- ATP [cytosol] + H2O [cytosol] + Nickel [extracellular space] => ADP [cytosol] + H+ [cytosol] + Nickel [cytosol] + Phosphate [cytosol]. Nickel transport via ABC system (EC 3.6.3.24), encoded by k141_6_11.
- Nickel [cytosol] <=> Nickel [extracellular space]. Nickel transport in/out via permease(noH+), encoded by k141_79_55.
- ATP [cytosol] + H2O [cytosol] + D-Ribose [extracellular space] => ADP [cytosol] + H+ [cytosol] + Phosphate [cytosol] + D-Ribose [cytosol]. D-ribose transport via ABC system (EC 3.6.3.17), encoded by k141_52_168 or k141_80_90.
- ATP [cytosol] + H2O [cytosol] + D-Ribose [cytosol] => ADP [cytosol] + H+ [cytosol] + Phosphate [cytosol] + D-Ribose [extracellular space]. D ribose transport out via ABC system, encoded by k141_52_168.